Transport, extracellular in Homo sapiens (part 4 of 8)
Subsystem of Puniya2021 - Naive CD4+ T cell metabolic model (tkn-tub/bioelectrodynamics), a genome-scale metabolic model of Homo sapiens. It holds 1163 reactions and 103 genes.

- Glycine [extracellular] + Sodium [extracellular] + L-Serine [cytoplasm] → Glycine [cytoplasm] + Sodium [cytoplasm] + L-Serine [extracellular]. Y+Lat2 Utilized Transport, encoded by SLC7A6.
- Glycine [cytoplasm] + Sodium [extracellular] + L-Tryptophan [extracellular] → Glycine [extracellular] + Sodium [cytoplasm] + L-Tryptophan [cytoplasm]. Y+Lat2 Utilized Transport, encoded by SLC7A6.
- Glycine [extracellular] + L-Methionine [cytoplasm] + Sodium [extracellular] → Glycine [cytoplasm] + L-Methionine [extracellular] + Sodium [cytoplasm]. Y+Lat2 Utilized Transport, encoded by SLC7A6.
- Glycine [cytoplasm] + Sodium [extracellular] + L-Phenylalanine [extracellular] → Glycine [extracellular] + Sodium [cytoplasm] + L-Phenylalanine [cytoplasm]. Y+Lat2 Utilized Transport, encoded by SLC7A6.
- Glycine [extracellular] + Sodium [extracellular] + L-Tryptophan [cytoplasm] → Glycine [cytoplasm] + Sodium [cytoplasm] + L-Tryptophan [extracellular]. Y+Lat2 Utilized Transport, encoded by SLC7A6.
- Glycine [cytoplasm] + Sodium [extracellular] + L-Tyrosine [extracellular] → Glycine [extracellular] + Sodium [cytoplasm] + L-Tyrosine [cytoplasm]. Y+Lat2 Utilized Transport, encoded by SLC7A6.
- Glycine [extracellular] + Sodium [extracellular] + L-Phenylalanine [cytoplasm] → Glycine [cytoplasm] + Sodium [cytoplasm] + L-Phenylalanine [extracellular]. Y+Lat2 Utilized Transport, encoded by SLC7A6.
- L-Cysteine [extracellular] + Glycine [cytoplasm] + Sodium [extracellular] → L-Cysteine [cytoplasm] + Glycine [extracellular] + Sodium [cytoplasm]. Y+Lat2 Utilized Transport, encoded by SLC7A6.
- L-Cysteine [cytoplasm] + Glycine [extracellular] + Sodium [extracellular] → L-Cysteine [extracellular] + Glycine [cytoplasm] + Sodium [cytoplasm]. Y+Lat2 Utilized Transport, encoded by SLC7A6.
- L-Cysteine [extracellular] + Sodium [extracellular] → L-Cysteine [cytoplasm] + Sodium [cytoplasm]. Transport of L-Cysteine via Sodium Symport, Reversible, encoded by SLC6A14 or SLC38A2 or (SLC6A19 and CLTRN) or (SLC6A19 and ACE2).
- L-Cysteine [cytoplasm] + L-Methionine [extracellular] + Sodium [extracellular] → L-Cysteine [extracellular] + L-Methionine [cytoplasm] + Sodium [cytoplasm]. Y+Lat2 Utilized Transport, encoded by SLC7A6.
- L-Cysteine [extracellular] + L-Methionine [cytoplasm] + Sodium [extracellular] → L-Cysteine [cytoplasm] + L-Methionine [extracellular] + Sodium [cytoplasm]. Y+Lat2 Utilized Transport, encoded by SLC7A6.
- L-Cysteine [cytoplasm] + Sodium [extracellular] + L-Tryptophan [extracellular] → L-Cysteine [extracellular] + Sodium [cytoplasm] + L-Tryptophan [cytoplasm]. Y+Lat2 Utilized Transport, encoded by SLC7A6.
- L-Cysteine [extracellular] + Sodium [extracellular] + L-Tryptophan [cytoplasm] → L-Cysteine [cytoplasm] + Sodium [cytoplasm] + L-Tryptophan [extracellular]. Y+Lat2 Utilized Transport, encoded by SLC7A6.
- L-Cysteine [cytoplasm] + Sodium [extracellular] + L-Phenylalanine [extracellular] → L-Cysteine [extracellular] + Sodium [cytoplasm] + L-Phenylalanine [cytoplasm]. Y+Lat2 Utilized Transport, encoded by SLC7A6.
- L-Cysteine [extracellular] + Sodium [extracellular] + L-Phenylalanine [cytoplasm] → L-Cysteine [cytoplasm] + Sodium [cytoplasm] + L-Phenylalanine [extracellular]. Y+Lat2 Utilized Transport, encoded by SLC7A6.
- L-Cysteine [cytoplasm] + Sodium [extracellular] + L-Tyrosine [extracellular] → L-Cysteine [extracellular] + Sodium [cytoplasm] + L-Tyrosine [cytoplasm]. Y+Lat2 Utilized Transport, encoded by SLC7A6.
- L-Cysteine [extracellular] + Sodium [extracellular] + L-Tyrosine [cytoplasm] → L-Cysteine [cytoplasm] + Sodium [cytoplasm] + L-Tyrosine [extracellular]. Y+Lat2 Utilized Transport, encoded by SLC7A6.
- L-Cysteine [cytoplasm] + L-Leucine [extracellular] + Sodium [extracellular] → L-Cysteine [extracellular] + L-Leucine [cytoplasm] + Sodium [cytoplasm]. Y+Lat2 Utilized Transport, encoded by SLC7A6.
- L-Cysteine [extracellular] + L-Leucine [cytoplasm] + Sodium [extracellular] → L-Cysteine [cytoplasm] + L-Leucine [extracellular] + Sodium [cytoplasm]. Y+Lat2 Utilized Transport, encoded by SLC7A6.
- L-Cysteine [cytoplasm] + Sodium [extracellular] + L-Proline [extracellular] → L-Cysteine [extracellular] + Sodium [cytoplasm] + L-Proline [cytoplasm]. Y+Lat2 Utilized Transport, encoded by SLC7A6.
- L-Cysteine [extracellular] + Sodium [extracellular] + L-Proline [cytoplasm] → L-Cysteine [cytoplasm] + Sodium [cytoplasm] + L-Proline [extracellular]. Y+Lat2 Utilized Transport, encoded by SLC7A6.
- L-Cysteine [cytoplasm] + Sodium [extracellular] + L-Valine [extracellular] → L-Cysteine [extracellular] + Sodium [cytoplasm] + L-Valine [cytoplasm]. Y+Lat2 Utilized Transport, encoded by SLC7A6.
- L-Cysteine [extracellular] + Sodium [extracellular] + L-Valine [cytoplasm] → L-Cysteine [cytoplasm] + Sodium [cytoplasm] + L-Valine [extracellular]. Y+Lat2 Utilized Transport, encoded by SLC7A6.
- L-Cysteine [cytoplasm] + L-Homoserine [extracellular] + Sodium [extracellular] → L-Cysteine [extracellular] + L-Homoserine [cytoplasm] + Sodium [cytoplasm]. Y+Lat2 Utilized Transport, encoded by SLC7A6.
- L-Cysteine [extracellular] + L-Homoserine [cytoplasm] + Sodium [extracellular] → L-Cysteine [cytoplasm] + L-Homoserine [extracellular] + Sodium [cytoplasm]. Y+Lat2 Utilized Transport, encoded by SLC7A6.
- L-Cysteine [cytoplasm] + L-Isoleucine [extracellular] + Sodium [extracellular] → L-Cysteine [extracellular] + L-Isoleucine [cytoplasm] + Sodium [cytoplasm]. Y+Lat2 Utilized Transport, encoded by SLC7A6.
- L-Cysteine [extracellular] + L-Isoleucine [cytoplasm] + Sodium [extracellular] → L-Cysteine [cytoplasm] + L-Isoleucine [extracellular] + Sodium [cytoplasm]. Y+Lat2 Utilized Transport, encoded by SLC7A6.
- Glycine [cytoplasm] + L-Isoleucine [extracellular] + Sodium [extracellular] → Glycine [extracellular] + L-Isoleucine [cytoplasm] + Sodium [cytoplasm]. Y+Lat2 Utilized Transport, encoded by SLC7A6.
- Glycine [extracellular] + Sodium [extracellular] + L-Tyrosine [cytoplasm] → Glycine [cytoplasm] + Sodium [cytoplasm] + L-Tyrosine [extracellular]. Y+Lat2 Utilized Transport, encoded by SLC7A6.
- Glycine [cytoplasm] + L-Leucine [extracellular] + Sodium [extracellular] → Glycine [extracellular] + L-Leucine [cytoplasm] + Sodium [cytoplasm]. Y+Lat2 Utilized Transport, encoded by SLC7A6.
- Glycine [extracellular] + Sodium [extracellular] + L-Proline [cytoplasm] → Glycine [cytoplasm] + Sodium [cytoplasm] + L-Proline [extracellular]. Y+Lat2 Utilized Transport, encoded by SLC7A6.
- Glycine [cytoplasm] + Sodium [extracellular] + L-Proline [extracellular] → Glycine [extracellular] + Sodium [cytoplasm] + L-Proline [cytoplasm]. Y+Lat2 Utilized Transport, encoded by SLC7A6.
- L-Asparagine [cytoplasm] + Glycine [extracellular] + Sodium [extracellular] → L-Asparagine [extracellular] + Glycine [cytoplasm] + Sodium [cytoplasm]. Y+Lat2 Utilized Transport, encoded by SLC7A6.
- L-Asparagine [extracellular] + Sodium [extracellular] → L-Asparagine [cytoplasm] + Sodium [cytoplasm]. L-Asparagine Transport in via Sodium Symport, encoded by SLC38A1 or SLC6A14 or SLC38A2 or SLC38A4 or (SLC6A19 and CLTRN) or (SLC6A19 and ACE2).
- L-Asparagine [cytoplasm] + L-Methionine [extracellular] + Sodium [extracellular] → L-Asparagine [extracellular] + L-Methionine [cytoplasm] + Sodium [cytoplasm]. Y+Lat2 Utilized Transport, encoded by SLC7A6.
- L-Asparagine [extracellular] + Glycine [cytoplasm] + Sodium [extracellular] → L-Asparagine [cytoplasm] + Glycine [extracellular] + Sodium [cytoplasm]. Y+Lat2 Utilized Transport, encoded by SLC7A6.
- L-Asparagine [cytoplasm] + Sodium [extracellular] + L-Tryptophan [extracellular] → L-Asparagine [extracellular] + Sodium [cytoplasm] + L-Tryptophan [cytoplasm]. Y+Lat2 Utilized Transport, encoded by SLC7A6.
- L-Asparagine [extracellular] + L-Methionine [cytoplasm] + Sodium [extracellular] → L-Asparagine [cytoplasm] + L-Methionine [extracellular] + Sodium [cytoplasm]. Y+Lat2 Utilized Transport, encoded by SLC7A6.
- L-Asparagine [cytoplasm] + Sodium [extracellular] + L-Phenylalanine [extracellular] → L-Asparagine [extracellular] + Sodium [cytoplasm] + L-Phenylalanine [cytoplasm]. Y+Lat2 Utilized Transport, encoded by SLC7A6.
- L-Asparagine [extracellular] + Sodium [extracellular] + L-Tryptophan [cytoplasm] → L-Asparagine [cytoplasm] + Sodium [cytoplasm] + L-Tryptophan [extracellular]. Y+Lat2 Utilized Transport, encoded by SLC7A6.
- L-Asparagine [cytoplasm] + Sodium [extracellular] + L-Tyrosine [extracellular] → L-Asparagine [extracellular] + Sodium [cytoplasm] + L-Tyrosine [cytoplasm]. Y+Lat2 Utilized Transport, encoded by SLC7A6.
- L-Asparagine [extracellular] + Sodium [extracellular] + L-Phenylalanine [cytoplasm] → L-Asparagine [cytoplasm] + Sodium [cytoplasm] + L-Phenylalanine [extracellular]. Y+Lat2 Utilized Transport, encoded by SLC7A6.
- L-Asparagine [cytoplasm] + L-Leucine [extracellular] + Sodium [extracellular] → L-Asparagine [extracellular] + L-Leucine [cytoplasm] + Sodium [cytoplasm]. Y+Lat2 Utilized Transport, encoded by SLC7A6.
- L-Asparagine [extracellular] + Sodium [extracellular] + L-Tyrosine [cytoplasm] → L-Asparagine [cytoplasm] + Sodium [cytoplasm] + L-Tyrosine [extracellular]. Y+Lat2 Utilized Transport, encoded by SLC7A6.
- L-Asparagine [cytoplasm] + Sodium [extracellular] + L-Proline [extracellular] → L-Asparagine [extracellular] + Sodium [cytoplasm] + L-Proline [cytoplasm]. Y+Lat2 Utilized Transport, encoded by SLC7A6.
- L-Asparagine [extracellular] + L-Leucine [cytoplasm] + Sodium [extracellular] → L-Asparagine [cytoplasm] + L-Leucine [extracellular] + Sodium [cytoplasm]. Y+Lat2 Utilized Transport, encoded by SLC7A6.
- L-Asparagine [cytoplasm] + Sodium [extracellular] + L-Valine [extracellular] → L-Asparagine [extracellular] + Sodium [cytoplasm] + L-Valine [cytoplasm]. Y+Lat2 Utilized Transport, encoded by SLC7A6.
- L-Asparagine [extracellular] + Sodium [extracellular] + L-Proline [cytoplasm] → L-Asparagine [cytoplasm] + Sodium [cytoplasm] + L-Proline [extracellular]. Y+Lat2 Utilized Transport, encoded by SLC7A6.
- L-Asparagine [cytoplasm] + L-Homoserine [extracellular] + Sodium [extracellular] → L-Asparagine [extracellular] + L-Homoserine [cytoplasm] + Sodium [cytoplasm]. Y+Lat2 Utilized Transport, encoded by SLC7A6.
- L-Asparagine [extracellular] + Sodium [extracellular] + L-Valine [cytoplasm] → L-Asparagine [cytoplasm] + Sodium [cytoplasm] + L-Valine [extracellular]. Y+Lat2 Utilized Transport, encoded by SLC7A6.
- L-Asparagine [cytoplasm] + L-Isoleucine [extracellular] + Sodium [extracellular] → L-Asparagine [extracellular] + L-Isoleucine [cytoplasm] + Sodium [cytoplasm]. Y+Lat2 Utilized Transport, encoded by SLC7A6.
- L-Asparagine [extracellular] + L-Homoserine [cytoplasm] + Sodium [extracellular] → L-Asparagine [cytoplasm] + L-Homoserine [extracellular] + Sodium [cytoplasm]. Y+Lat2 Utilized Transport, encoded by SLC7A6.
- Glycine [cytoplasm] + L-Homoserine [extracellular] + Sodium [extracellular] → Glycine [extracellular] + L-Homoserine [cytoplasm] + Sodium [cytoplasm]. Y+Lat2 Utilized Transport, encoded by SLC7A6.
- Glycine [extracellular] + Sodium [extracellular] + L-Valine [cytoplasm] → Glycine [cytoplasm] + Sodium [cytoplasm] + L-Valine [extracellular]. Y+Lat2 Utilized Transport, encoded by SLC7A6.
- Glycine [cytoplasm] + Sodium [extracellular] + L-Valine [extracellular] → Glycine [extracellular] + Sodium [cytoplasm] + L-Valine [cytoplasm]. Y+Lat2 Utilized Transport, encoded by SLC7A6.
- Glycine [extracellular] + Sodium [extracellular] + L-Threonine [cytoplasm] → Glycine [cytoplasm] + Sodium [cytoplasm] + L-Threonine [extracellular]. Y+Lat2 Utilized Transport, encoded by SLC7A6.
- Glycine [cytoplasm] + Sodium [extracellular] + L-Threonine [extracellular] → Glycine [extracellular] + Sodium [cytoplasm] + L-Threonine [cytoplasm]. Y+Lat2 Utilized Transport, encoded by SLC7A6.
- Glycine [extracellular] + L-Isoleucine [cytoplasm] + Sodium [extracellular] → Glycine [cytoplasm] + L-Isoleucine [extracellular] + Sodium [cytoplasm]. Y+Lat2 Utilized Transport, encoded by SLC7A6.
- L-Glutamine [cytoplasm] + L-Isoleucine [extracellular] + Sodium [extracellular] → L-Glutamine [extracellular] + L-Isoleucine [cytoplasm] + Sodium [cytoplasm]. Y+Lat2 Utilized Transport, encoded by SLC7A6.
- L-Glutamine [extracellular] + L-Methionine [cytoplasm] + Sodium [extracellular] → L-Glutamine [cytoplasm] + L-Methionine [extracellular] + Sodium [cytoplasm]. Y+Lat2 Utilized Transport, encoded by SLC7A6.
- L-Glutamine [cytoplasm] + Sodium [extracellular] + L-Tryptophan [extracellular] → L-Glutamine [extracellular] + Sodium [cytoplasm] + L-Tryptophan [cytoplasm]. Y+Lat2 Utilized Transport, encoded by SLC7A6.
- L-Glutamine [extracellular] + Sodium [extracellular] + L-Tryptophan [cytoplasm] → L-Glutamine [cytoplasm] + Sodium [cytoplasm] + L-Tryptophan [extracellular]. Y+Lat2 Utilized Transport, encoded by SLC7A6.
- L-Glutamine [cytoplasm] + Sodium [extracellular] + L-Phenylalanine [extracellular] → L-Glutamine [extracellular] + Sodium [cytoplasm] + L-Phenylalanine [cytoplasm]. Y+Lat2 Utilized Transport, encoded by SLC7A6.
- L-Glutamine [extracellular] + Sodium [extracellular] + L-Phenylalanine [cytoplasm] → L-Glutamine [cytoplasm] + Sodium [cytoplasm] + L-Phenylalanine [extracellular]. Y+Lat2 Utilized Transport, encoded by SLC7A6.
- L-Glutamine [cytoplasm] + Sodium [extracellular] + L-Tyrosine [extracellular] → L-Glutamine [extracellular] + Sodium [cytoplasm] + L-Tyrosine [cytoplasm]. Y+Lat2 Utilized Transport, encoded by SLC7A6.
- L-Glutamine [extracellular] + Sodium [extracellular] + L-Tyrosine [cytoplasm] → L-Glutamine [cytoplasm] + Sodium [cytoplasm] + L-Tyrosine [extracellular]. Y+Lat2 Utilized Transport, encoded by SLC7A6.
- L-Glutamine [cytoplasm] + L-Leucine [extracellular] + Sodium [extracellular] → L-Glutamine [extracellular] + L-Leucine [cytoplasm] + Sodium [cytoplasm]. Y+Lat2 Utilized Transport, encoded by SLC7A6.
- L-Glutamine [extracellular] + L-Leucine [cytoplasm] + Sodium [extracellular] → L-Glutamine [cytoplasm] + L-Leucine [extracellular] + Sodium [cytoplasm]. Y+Lat2 Utilized Transport, encoded by SLC7A6.
- L-Glutamine [cytoplasm] + Sodium [extracellular] + L-Proline [extracellular] → L-Glutamine [extracellular] + Sodium [cytoplasm] + L-Proline [cytoplasm]. Y+Lat2 Utilized Transport, encoded by SLC7A6.
- L-Glutamine [extracellular] + Sodium [extracellular] + L-Proline [cytoplasm] → L-Glutamine [cytoplasm] + Sodium [cytoplasm] + L-Proline [extracellular]. Y+Lat2 Utilized Transport, encoded by SLC7A6.
- L-Glutamine [cytoplasm] + Sodium [extracellular] + L-Valine [extracellular] → L-Glutamine [extracellular] + Sodium [cytoplasm] + L-Valine [cytoplasm]. Y+Lat2 Utilized Transport, encoded by SLC7A6.
- L-Glutamine [extracellular] + Sodium [extracellular] + L-Valine [cytoplasm] → L-Glutamine [cytoplasm] + Sodium [cytoplasm] + L-Valine [extracellular]. Y+Lat2 Utilized Transport, encoded by SLC7A6.
- L-Glutamine [cytoplasm] + L-Homoserine [extracellular] + Sodium [extracellular] → L-Glutamine [extracellular] + L-Homoserine [cytoplasm] + Sodium [cytoplasm]. Y+Lat2 Utilized Transport, encoded by SLC7A6.
- L-Glutamine [extracellular] + L-Homoserine [cytoplasm] + Sodium [extracellular] → L-Glutamine [cytoplasm] + L-Homoserine [extracellular] + Sodium [cytoplasm]. Y+Lat2 Utilized Transport, encoded by SLC7A6.
- L-Homoserine [extracellular] + Sodium [extracellular] + L-Serine [cytoplasm] → L-Homoserine [cytoplasm] + Sodium [cytoplasm] + L-Serine [extracellular]. Y+Lat2 Utilized Transport, encoded by SLC7A6.
- L-Homoserine [cytoplasm] + Sodium [extracellular] + L-Serine [extracellular] → L-Homoserine [extracellular] + Sodium [cytoplasm] + L-Serine [cytoplasm]. Y+Lat2 Utilized Transport, encoded by SLC7A6.
- L-Homoserine [extracellular] + L-Methionine [cytoplasm] + Sodium [extracellular] → L-Homoserine [cytoplasm] + L-Methionine [extracellular] + Sodium [cytoplasm]. Y+Lat2 Utilized Transport, encoded by SLC7A6.
- L-Homoserine [cytoplasm] + L-Methionine [extracellular] + Sodium [extracellular] → L-Homoserine [extracellular] + L-Methionine [cytoplasm] + Sodium [cytoplasm]. Y+Lat2 Utilized Transport, encoded by SLC7A6.
- L-Homoserine [extracellular] + Sodium [extracellular] + L-Tryptophan [cytoplasm] → L-Homoserine [cytoplasm] + Sodium [cytoplasm] + L-Tryptophan [extracellular]. Y+Lat2 Utilized Transport, encoded by SLC7A6.
- L-Homoserine [cytoplasm] + Sodium [extracellular] + L-Tryptophan [extracellular] → L-Homoserine [extracellular] + Sodium [cytoplasm] + L-Tryptophan [cytoplasm]. Y+Lat2 Utilized Transport, encoded by SLC7A6.
- L-Homoserine [extracellular] + Sodium [extracellular] + L-Phenylalanine [cytoplasm] → L-Homoserine [cytoplasm] + Sodium [cytoplasm] + L-Phenylalanine [extracellular]. Y+Lat2 Utilized Transport, encoded by SLC7A6.
- L-Homoserine [cytoplasm] + Sodium [extracellular] + L-Phenylalanine [extracellular] → L-Homoserine [extracellular] + Sodium [cytoplasm] + L-Phenylalanine [cytoplasm]. Y+Lat2 Utilized Transport, encoded by SLC7A6.
- L-Homoserine [extracellular] + Sodium [extracellular] + L-Tyrosine [cytoplasm] → L-Homoserine [cytoplasm] + Sodium [cytoplasm] + L-Tyrosine [extracellular]. Y+Lat2 Utilized Transport, encoded by SLC7A6.
- L-Homoserine [cytoplasm] + Sodium [extracellular] + L-Tyrosine [extracellular] → L-Homoserine [extracellular] + Sodium [cytoplasm] + L-Tyrosine [cytoplasm]. Y+Lat2 Utilized Transport, encoded by SLC7A6.
- L-Homoserine [extracellular] + L-Leucine [cytoplasm] + Sodium [extracellular] → L-Homoserine [cytoplasm] + L-Leucine [extracellular] + Sodium [cytoplasm]. Y+Lat2 Utilized Transport, encoded by SLC7A6.
- L-Homoserine [cytoplasm] + L-Leucine [extracellular] + Sodium [extracellular] → L-Homoserine [extracellular] + L-Leucine [cytoplasm] + Sodium [cytoplasm]. Y+Lat2 Utilized Transport, encoded by SLC7A6.
- L-Homoserine [extracellular] + Sodium [extracellular] + L-Proline [cytoplasm] → L-Homoserine [cytoplasm] + Sodium [cytoplasm] + L-Proline [extracellular]. Y+Lat2 Utilized Transport, encoded by SLC7A6.
- L-Homoserine [cytoplasm] + Sodium [extracellular] + L-Proline [extracellular] → L-Homoserine [extracellular] + Sodium [cytoplasm] + L-Proline [cytoplasm]. Y+Lat2 Utilized Transport, encoded by SLC7A6.
- L-Homoserine [extracellular] + Sodium [extracellular] + L-Valine [cytoplasm] → L-Homoserine [cytoplasm] + Sodium [cytoplasm] + L-Valine [extracellular]. Y+Lat2 Utilized Transport, encoded by SLC7A6.
- L-Homoserine [cytoplasm] + Sodium [extracellular] + L-Valine [extracellular] → L-Homoserine [extracellular] + Sodium [cytoplasm] + L-Valine [cytoplasm]. Y+Lat2 Utilized Transport, encoded by SLC7A6.
- L-Homoserine [extracellular] + Sodium [extracellular] + L-Threonine [cytoplasm] → L-Homoserine [cytoplasm] + Sodium [cytoplasm] + L-Threonine [extracellular]. Y+Lat2 Utilized Transport, encoded by SLC7A6.
- L-Homoserine [cytoplasm] + Sodium [extracellular] + L-Threonine [extracellular] → L-Homoserine [extracellular] + Sodium [cytoplasm] + L-Threonine [cytoplasm]. Y+Lat2 Utilized Transport, encoded by SLC7A6.
- L-Homoserine [extracellular] + L-Isoleucine [cytoplasm] + Sodium [extracellular] → L-Homoserine [cytoplasm] + L-Isoleucine [extracellular] + Sodium [cytoplasm]. Y+Lat2 Utilized Transport, encoded by SLC7A6.
- L-Homoserine [cytoplasm] + L-Isoleucine [extracellular] + Sodium [extracellular] → L-Homoserine [extracellular] + L-Isoleucine [cytoplasm] + Sodium [cytoplasm]. Y+Lat2 Utilized Transport, encoded by SLC7A6.
- L-Homoserine [extracellular] + L-Lysine [cytoplasm] + Sodium [extracellular] → L-Homoserine [cytoplasm] + L-Lysine [extracellular] + Sodium [cytoplasm]. Y+Lat2 Utilized Transport, encoded by SLC7A6.
- L-Lysine [extracellular] → L-Lysine [cytoplasm]. Transport of L-Lysine via Diffusion, encoded by SLC7A1 or SLC7A2 or SLC38A4 or SLC7A3.
- L-Lysine [extracellular] + Ornithine [cytoplasm] ⇌ L-Lysine [cytoplasm] + Ornithine [extracellular]. Y+Lat2 Utilized Transport, encoded by SLC7A6.
- L-Histidine [cytoplasm] + L-Lysine [extracellular] ⇌ L-Histidine [extracellular] + L-Lysine [cytoplasm]. Y+Lat2 Utilized Transport, encoded by SLC7A6.
- L-Histidine [extracellular] + Sodium [extracellular] → L-Histidine [cytoplasm] + Sodium [cytoplasm]. L-Histidine Transport in via Sodium Symport, encoded by SLC6A14 or SLC38A2.
- L-Histidine [cytoplasm] + Ornithine [extracellular] ⇌ L-Histidine [extracellular] + Ornithine [cytoplasm]. Y+Lat2 Utilized Transport, encoded by SLC7A6.
- L-Citrulline [cytoplasm] + L-Histidine [extracellular] ⇌ L-Citrulline [extracellular] + L-Histidine [cytoplasm]. Y+Lat2 Utilized Transport, encoded by SLC7A6.
- L-Citrulline [cytoplasm] + L-Lysine [extracellular] ⇌ L-Citrulline [extracellular] + L-Lysine [cytoplasm]. Y+Lat2 Utilized Transport, encoded by SLC7A6.
- Glycine [extracellular] + L-Lysine [cytoplasm] + Sodium [extracellular] → Glycine [cytoplasm] + L-Lysine [extracellular] + Sodium [cytoplasm]. Y+Lat2 Utilized Transport, encoded by SLC7A6.
- L-Alanine [extracellular] + L-Lysine [cytoplasm] + Sodium [extracellular] → L-Alanine [cytoplasm] + L-Lysine [extracellular] + Sodium [cytoplasm]. Y+Lat2 Utilized Transport, encoded by SLC7A6.
- L-Glutamine [extracellular] + L-Lysine [cytoplasm] + Sodium [extracellular] → L-Glutamine [cytoplasm] + L-Lysine [extracellular] + Sodium [cytoplasm]. Y+Lat2 Utilized Transport, encoded by SLC7A6.
- L-Lysine [cytoplasm] + L-Methionine [extracellular] + Sodium [extracellular] → L-Lysine [extracellular] + L-Methionine [cytoplasm] + Sodium [cytoplasm]. Y+Lat2 Utilized Transport, encoded by SLC7A6.
- L-Methionine [cytoplasm] + Sodium [extracellular] + L-Serine [extracellular] → L-Methionine [extracellular] + Sodium [cytoplasm] + L-Serine [cytoplasm]. Y+Lat2 Utilized Transport, encoded by SLC7A6.
- L-Methionine [extracellular] + Sodium [extracellular] → L-Methionine [cytoplasm] + Sodium [cytoplasm]. L-Methionine Transport in via Sodium Symport, encoded by SLC38A1 or SLC6A14 or SLC38A2 or SLC22A5 or (SLC6A19 and CLTRN) or (SLC6A19 and ACE2).
- L-Methionine [cytoplasm] + Sodium [extracellular] + L-Tryptophan [extracellular] → L-Methionine [extracellular] + Sodium [cytoplasm] + L-Tryptophan [cytoplasm]. Y+Lat2 Utilized Transport, encoded by SLC7A6.
- L-Methionine [extracellular] + Sodium [extracellular] + L-Serine [cytoplasm] → L-Methionine [cytoplasm] + Sodium [cytoplasm] + L-Serine [extracellular]. Y+Lat2 Utilized Transport, encoded by SLC7A6.
- L-Methionine [cytoplasm] + Sodium [extracellular] + L-Phenylalanine [extracellular] → L-Methionine [extracellular] + Sodium [cytoplasm] + L-Phenylalanine [cytoplasm]. Y+Lat2 Utilized Transport, encoded by SLC7A6.
- L-Methionine [extracellular] + Sodium [extracellular] + L-Tryptophan [cytoplasm] → L-Methionine [cytoplasm] + Sodium [cytoplasm] + L-Tryptophan [extracellular]. Y+Lat2 Utilized Transport, encoded by SLC7A6.
- L-Methionine [cytoplasm] + Sodium [extracellular] + L-Tyrosine [extracellular] → L-Methionine [extracellular] + Sodium [cytoplasm] + L-Tyrosine [cytoplasm]. Y+Lat2 Utilized Transport, encoded by SLC7A6.
- L-Methionine [extracellular] + Sodium [extracellular] + L-Phenylalanine [cytoplasm] → L-Methionine [cytoplasm] + Sodium [cytoplasm] + L-Phenylalanine [extracellular]. Y+Lat2 Utilized Transport, encoded by SLC7A6.
- L-Leucine [extracellular] + L-Methionine [cytoplasm] + Sodium [extracellular] → L-Leucine [cytoplasm] + L-Methionine [extracellular] + Sodium [cytoplasm]. Y+Lat2 Utilized Transport, encoded by SLC7A6.
- L-Leucine [cytoplasm] + Sodium [extracellular] + L-Serine [extracellular] → L-Leucine [extracellular] + Sodium [cytoplasm] + L-Serine [cytoplasm]. Y+Lat2 Utilized Transport, encoded by SLC7A6.
- L-Leucine [extracellular] + Sodium [extracellular] + L-Serine [cytoplasm] → L-Leucine [cytoplasm] + Sodium [cytoplasm] + L-Serine [extracellular]. Y+Lat2 Utilized Transport, encoded by SLC7A6.
- L-Leucine [cytoplasm] + L-Methionine [extracellular] + Sodium [extracellular] → L-Leucine [extracellular] + L-Methionine [cytoplasm] + Sodium [cytoplasm]. Y+Lat2 Utilized Transport, encoded by SLC7A6.
- L-Leucine [extracellular] + Sodium [extracellular] + L-Tryptophan [cytoplasm] → L-Leucine [cytoplasm] + Sodium [cytoplasm] + L-Tryptophan [extracellular]. Y+Lat2 Utilized Transport, encoded by SLC7A6.
- L-Leucine [cytoplasm] + Sodium [extracellular] + L-Tryptophan [extracellular] → L-Leucine [extracellular] + Sodium [cytoplasm] + L-Tryptophan [cytoplasm]. Y+Lat2 Utilized Transport, encoded by SLC7A6.
- L-Leucine [extracellular] + Sodium [extracellular] + L-Phenylalanine [cytoplasm] → L-Leucine [cytoplasm] + Sodium [cytoplasm] + L-Phenylalanine [extracellular]. Y+Lat2 Utilized Transport, encoded by SLC7A6.
- L-Leucine [cytoplasm] + Sodium [extracellular] + L-Phenylalanine [extracellular] → L-Leucine [extracellular] + Sodium [cytoplasm] + L-Phenylalanine [cytoplasm]. Y+Lat2 Utilized Transport, encoded by SLC7A6.
- L-Leucine [extracellular] + Sodium [extracellular] + L-Tyrosine [cytoplasm] → L-Leucine [cytoplasm] + Sodium [cytoplasm] + L-Tyrosine [extracellular]. Y+Lat2 Utilized Transport, encoded by SLC7A6.
- L-Leucine [cytoplasm] + Sodium [extracellular] + L-Tyrosine [extracellular] → L-Leucine [extracellular] + Sodium [cytoplasm] + L-Tyrosine [cytoplasm]. Y+Lat2 Utilized Transport, encoded by SLC7A6.
- L-Leucine [extracellular] + Sodium [extracellular] + L-Proline [cytoplasm] → L-Leucine [cytoplasm] + Sodium [cytoplasm] + L-Proline [extracellular]. Y+Lat2 Utilized Transport, encoded by SLC7A6.
- L-Leucine [cytoplasm] + Sodium [extracellular] + L-Proline [extracellular] → L-Leucine [extracellular] + Sodium [cytoplasm] + L-Proline [cytoplasm]. Y+Lat2 Utilized Transport, encoded by SLC7A6.
- L-Leucine [extracellular] + Sodium [extracellular] + L-Valine [cytoplasm] → L-Leucine [cytoplasm] + Sodium [cytoplasm] + L-Valine [extracellular]. Y+Lat2 Utilized Transport, encoded by SLC7A6.
- L-Leucine [cytoplasm] + Sodium [extracellular] + L-Valine [extracellular] → L-Leucine [extracellular] + Sodium [cytoplasm] + L-Valine [cytoplasm]. Y+Lat2 Utilized Transport, encoded by SLC7A6.
- L-Leucine [extracellular] + Sodium [extracellular] + L-Threonine [cytoplasm] → L-Leucine [cytoplasm] + Sodium [cytoplasm] + L-Threonine [extracellular]. Y+Lat2 Utilized Transport, encoded by SLC7A6.
- L-Leucine [cytoplasm] + Sodium [extracellular] + L-Threonine [extracellular] → L-Leucine [extracellular] + Sodium [cytoplasm] + L-Threonine [cytoplasm]. Y+Lat2 Utilized Transport, encoded by SLC7A6.
- L-Isoleucine [cytoplasm] + L-Leucine [extracellular] + Sodium [extracellular] → L-Isoleucine [extracellular] + L-Leucine [cytoplasm] + Sodium [cytoplasm]. Y+Lat2 Utilized Transport, encoded by SLC7A6.
- L-Isoleucine [extracellular] + Sodium [extracellular] + L-Serine [cytoplasm] → L-Isoleucine [cytoplasm] + Sodium [cytoplasm] + L-Serine [extracellular]. Y+Lat2 Utilized Transport, encoded by SLC7A6.
- L-Alanine [extracellular] + L-Isoleucine [cytoplasm] + Sodium [extracellular] → L-Alanine [cytoplasm] + L-Isoleucine [extracellular] + Sodium [cytoplasm]. Y+Lat2 Utilized Transport, encoded by SLC7A6.
- L-Isoleucine [extracellular] + L-Methionine [cytoplasm] + Sodium [extracellular] → L-Isoleucine [cytoplasm] + L-Methionine [extracellular] + Sodium [cytoplasm]. Y+Lat2 Utilized Transport, encoded by SLC7A6.
- L-Glutamine [extracellular] + L-Isoleucine [cytoplasm] + Sodium [extracellular] → L-Glutamine [cytoplasm] + L-Isoleucine [extracellular] + Sodium [cytoplasm]. Y+Lat2 Utilized Transport, encoded by SLC7A6.
- L-Isoleucine [extracellular] + Sodium [extracellular] + L-Tryptophan [cytoplasm] → L-Isoleucine [cytoplasm] + Sodium [cytoplasm] + L-Tryptophan [extracellular]. Y+Lat2 Utilized Transport, encoded by SLC7A6.
- L-Isoleucine [cytoplasm] + Sodium [extracellular] + L-Serine [extracellular] → L-Isoleucine [extracellular] + Sodium [cytoplasm] + L-Serine [cytoplasm]. Y+Lat2 Utilized Transport, encoded by SLC7A6.
- L-Isoleucine [extracellular] + Sodium [extracellular] + L-Phenylalanine [cytoplasm] → L-Isoleucine [cytoplasm] + Sodium [cytoplasm] + L-Phenylalanine [extracellular]. Y+Lat2 Utilized Transport, encoded by SLC7A6.
- L-Isoleucine [cytoplasm] + L-Methionine [extracellular] + Sodium [extracellular] → L-Isoleucine [extracellular] + L-Methionine [cytoplasm] + Sodium [cytoplasm]. Y+Lat2 Utilized Transport, encoded by SLC7A6.
- L-Isoleucine [extracellular] + Sodium [extracellular] + L-Tyrosine [cytoplasm] → L-Isoleucine [cytoplasm] + Sodium [cytoplasm] + L-Tyrosine [extracellular]. Y+Lat2 Utilized Transport, encoded by SLC7A6.
- L-Isoleucine [cytoplasm] + Sodium [extracellular] + L-Tryptophan [extracellular] → L-Isoleucine [extracellular] + Sodium [cytoplasm] + L-Tryptophan [cytoplasm]. Y+Lat2 Utilized Transport, encoded by SLC7A6.
- L-Isoleucine [extracellular] + L-Leucine [cytoplasm] + Sodium [extracellular] → L-Isoleucine [cytoplasm] + L-Leucine [extracellular] + Sodium [cytoplasm]. Y+Lat2 Utilized Transport, encoded by SLC7A6.
- L-Isoleucine [cytoplasm] + Sodium [extracellular] + L-Phenylalanine [extracellular] → L-Isoleucine [extracellular] + Sodium [cytoplasm] + L-Phenylalanine [cytoplasm]. Y+Lat2 Utilized Transport, encoded by SLC7A6.
- L-Isoleucine [extracellular] + Sodium [extracellular] + L-Proline [cytoplasm] → L-Isoleucine [cytoplasm] + Sodium [cytoplasm] + L-Proline [extracellular]. Y+Lat2 Utilized Transport, encoded by SLC7A6.
- L-Isoleucine [cytoplasm] + Sodium [extracellular] + L-Tyrosine [extracellular] → L-Isoleucine [extracellular] + Sodium [cytoplasm] + L-Tyrosine [cytoplasm]. Y+Lat2 Utilized Transport, encoded by SLC7A6.
- L-Isoleucine [extracellular] + Sodium [extracellular] + L-Valine [cytoplasm] → L-Isoleucine [cytoplasm] + Sodium [cytoplasm] + L-Valine [extracellular]. Y+Lat2 Utilized Transport, encoded by SLC7A6.
- L-Isoleucine [cytoplasm] + Sodium [extracellular] + L-Proline [extracellular] → L-Isoleucine [extracellular] + Sodium [cytoplasm] + L-Proline [cytoplasm]. Y+Lat2 Utilized Transport, encoded by SLC7A6.
- L-Isoleucine [extracellular] + Sodium [extracellular] + L-Threonine [cytoplasm] → L-Isoleucine [cytoplasm] + Sodium [cytoplasm] + L-Threonine [extracellular]. Y+Lat2 Utilized Transport, encoded by SLC7A6.
- L-Asparagine [extracellular] + L-Isoleucine [cytoplasm] + Sodium [extracellular] → L-Asparagine [cytoplasm] + L-Isoleucine [extracellular] + Sodium [cytoplasm]. Y+Lat2 Utilized Transport, encoded by SLC7A6.
- L-Isoleucine [extracellular] + L-Lysine [cytoplasm] + Sodium [extracellular] → L-Isoleucine [cytoplasm] + L-Lysine [extracellular] + Sodium [cytoplasm]. Y+Lat2 Utilized Transport, encoded by SLC7A6.
- L-Isoleucine [cytoplasm] + Sodium [extracellular] + L-Valine [extracellular] → L-Isoleucine [extracellular] + Sodium [cytoplasm] + L-Valine [cytoplasm]. Y+Lat2 Utilized Transport, encoded by SLC7A6.
- L-Arginine [cytoplasm] + L-Isoleucine [extracellular] + Sodium [extracellular] → L-Arginine [extracellular] + L-Isoleucine [cytoplasm] + Sodium [cytoplasm]. Y+Lat2 Utilized Transport, encoded by SLC7A6.
- L-Isoleucine [cytoplasm] + Sodium [extracellular] + L-Threonine [extracellular] → L-Isoleucine [extracellular] + Sodium [cytoplasm] + L-Threonine [cytoplasm]. Y+Lat2 Utilized Transport, encoded by SLC7A6.
- L-Isoleucine [extracellular] + Sodium [extracellular] + Ornithine [cytoplasm] → L-Isoleucine [cytoplasm] + Sodium [cytoplasm] + Ornithine [extracellular]. Y+Lat2 Utilized Transport, encoded by SLC7A6.
- Ornithine [extracellular] → Ornithine [cytoplasm]. Ornithine Transport via Diffusion (Extracellular to Cytosol), encoded by SLC7A2 or SLC7A1 or SLC7A3.
- Glycine [extracellular] + Sodium [extracellular] + Ornithine [cytoplasm] → Glycine [cytoplasm] + Sodium [cytoplasm] + Ornithine [extracellular]. Y+Lat2 Utilized Transport, encoded by SLC7A6.
- L-Alanine [extracellular] + Sodium [extracellular] + Ornithine [cytoplasm] → L-Alanine [cytoplasm] + Sodium [cytoplasm] + Ornithine [extracellular]. Y+Lat2 Utilized Transport, encoded by SLC7A6.
- L-Glutamine [extracellular] + Sodium [extracellular] + Ornithine [cytoplasm] → L-Glutamine [cytoplasm] + Sodium [cytoplasm] + Ornithine [extracellular]. Y+Lat2 Utilized Transport, encoded by SLC7A6.
- Sodium [extracellular] + Ornithine [cytoplasm] + L-Serine [extracellular] → Sodium [cytoplasm] + Ornithine [extracellular] + L-Serine [cytoplasm]. Y+Lat2 Utilized Transport, encoded by SLC7A6.
- Sodium [extracellular] + L-Serine [cytoplasm] + L-Tryptophan [extracellular] → Sodium [cytoplasm] + L-Serine [extracellular] + L-Tryptophan [cytoplasm]. Y+Lat2 Utilized Transport, encoded by SLC7A6.
- Sodium [extracellular] + L-Serine [extracellular] + L-Tryptophan [cytoplasm] → Sodium [cytoplasm] + L-Serine [cytoplasm] + L-Tryptophan [extracellular]. Y+Lat2 Utilized Transport, encoded by SLC7A6.
- Sodium [extracellular] + L-Phenylalanine [extracellular] + L-Serine [cytoplasm] → Sodium [cytoplasm] + L-Phenylalanine [cytoplasm] + L-Serine [extracellular]. Y+Lat2 Utilized Transport, encoded by SLC7A6.
- Sodium [extracellular] + L-Phenylalanine [cytoplasm] + L-Serine [extracellular] → Sodium [cytoplasm] + L-Phenylalanine [extracellular] + L-Serine [cytoplasm]. Y+Lat2 Utilized Transport, encoded by SLC7A6.
- Sodium [extracellular] + L-Phenylalanine [extracellular] → Sodium [cytoplasm] + L-Phenylalanine [cytoplasm]. Transport of L-Phenylalanine via Sodium Symport, encoded by SLC38A2 or SLC7A3 or SLC6A14 or SLC7A2 or SLC38A1 or SLC7A1 or SLC38A4 or (SLC6A19 and (CLTRN or ACE2)).
- Sodium [extracellular] + L-Phenylalanine [cytoplasm] + L-Tryptophan [extracellular] → Sodium [cytoplasm] + L-Phenylalanine [extracellular] + L-Tryptophan [cytoplasm]. Y+Lat2 Utilized Transport, encoded by SLC7A6.
- Sodium [extracellular] + L-Phenylalanine [extracellular] + L-Tryptophan [cytoplasm] → Sodium [cytoplasm] + L-Phenylalanine [cytoplasm] + L-Tryptophan [extracellular]. Y+Lat2 Utilized Transport, encoded by SLC7A6.
- Sodium [extracellular] + L-Phenylalanine [cytoplasm] + L-Tyrosine [extracellular] → Sodium [cytoplasm] + L-Phenylalanine [extracellular] + L-Tyrosine [cytoplasm]. Y+Lat2 Utilized Transport, encoded by SLC7A6.
- Sodium [extracellular] + L-Phenylalanine [extracellular] + L-Tyrosine [cytoplasm] → Sodium [cytoplasm] + L-Phenylalanine [cytoplasm] + L-Tyrosine [extracellular]. Y+Lat2 Utilized Transport, encoded by SLC7A6.
- Sodium [extracellular] + L-Phenylalanine [cytoplasm] + L-Proline [extracellular] → Sodium [cytoplasm] + L-Phenylalanine [extracellular] + L-Proline [cytoplasm]. Y+Lat2 Utilized Transport, encoded by SLC7A6.
- Sodium [extracellular] + L-Phenylalanine [extracellular] + L-Proline [cytoplasm] → Sodium [cytoplasm] + L-Phenylalanine [cytoplasm] + L-Proline [extracellular]. Y+Lat2 Utilized Transport, encoded by SLC7A6.
- Sodium [extracellular] + L-Phenylalanine [cytoplasm] + L-Valine [extracellular] → Sodium [cytoplasm] + L-Phenylalanine [extracellular] + L-Valine [cytoplasm]. Y+Lat2 Utilized Transport, encoded by SLC7A6.